One subsystem of AGORA 1.03 Prevotella shahii JCM 12083, a genome-scale metabolic model of Prevotella shahii JCM 12083: 30 reactions and 20 genes.

- CMP + 2 H+ + Plasmenylethanolamine <=> 1-Alkenyl-2-acylglycerol + CDP-ethanolamine(1-) in the cytosol. R07384, encoded by g.242275.CDS.335 or g.242275.CDS.431.
- Ethanolamine => acetaldehyde + Ammonium in the cytosol. Ethanolamine ammonia-lyase (EC 4.3.1.7), encoded by g.242275.CDS.1.
- Acetyl-CoA + D-Glucosamine 1-phosphate => N-Acetyl-D-glucosamine 1-phosphate + CoA + H+ in the cytosol. glucosamine-1-phosphate N-acetyltransferase (EC 2.3.1.157, 2.3.1.4), encoded by unknown gene.
- ATP + Ammonium + Undecaprenyl-diphospho-N-acetylmuramoyl-(N-acetylglucosamine)-L-alanyl-D-glutamyl-L-lysyl-D-alanyl-D-alanine => ADP + H+ + phosphate + Undecaprenyl-diphospho-N-acetylmuramoyl-(N-acetylglucosamine)-L-alanyl-D-glutaminyl-L-lysyl-D-alanyl-D-alanine in the cytosol. glutamine synthetase (uaaAgld) (EC 6.3.1.2), encoded by g.242275.CDS.259.
- D-Glucosamine 1-phosphate <=> D-Glucosamine 6-phosphate in the cytosol. phosphoglucosamine mutase (EC 5.4.2.10), encoded by g.242275.CDS.833 or g.242275.CDS.949.
- dTDP-4-dehydro-6-deoxy-alpha-D-glucose(2-) => dTDP-4-dehydro-6-deoxy-L-mannose(2-) in the cytosol. DTDP-4-Dehydrorhamnose 3, 5-Epimerase (EC 5.1.3.13), encoded by g.242275.CDS.3290.
- Myristoyllipoteichoic acid (n=24), linked, unsubstituted + 24 UDP-N-acetyl-alpha-D-glucosamine(2-) <=> 24 H+ + Myristoyllipoteichoic acid (n=24), linked, N-acetyl-D-glucosamine + 24 UDP in the cytosol. myristoyl-lipoteichoic acid synthesis (n=24), linked, N-acetylglucosamine substituted, encoded by g.242275.CDS.2244 or g.242275.CDS.2051.
- Palmitoyllipoteichoic acid (n=24), linked, unsubstituted + 24 UDP-N-acetyl-alpha-D-glucosamine(2-) <=> 24 H+ + Palmitoyllipoteichoic acid (n=24), linked, N-acetyl-D-glucosamine + 24 UDP in the cytosol. palmitoyl-lipoteichoic acid synthesis (n=24), linked, N-acetylglucosamine substituted, encoded by g.242275.CDS.2244 or g.242275.CDS.2051.
- Stearoyllipoteichoic acid (n=24), linked, unsubstituted + 24 UDP-N-acetyl-alpha-D-glucosamine(2-) <=> 24 H+ + Stearoyllipoteichoic acid (n=24), linked, N-acetyl-D-glucosamine + 24 UDP in the cytosol. stearoyl-lipoteichoic acid synthesis (n=24), linked, N-acetylglucosamine substituted, encoded by g.242275.CDS.2051 or g.242275.CDS.2244.
- Anteisopentadecanoyllipoteichoic acid (n=24), linked, unsubstituted + 24 UDP-N-acetyl-alpha-D-glucosamine(2-) <=> Anteisopentadecanoyllipoteichoic acid (n=24), linked, N-acetyl-D-glucosamine + 24 H+ + 24 UDP in the cytosol. anteisopentadecanoyl-lipoteichoic acid synthesis (n=24), linked, N-acetylglucosamine substituted, encoded by g.242275.CDS.2051 or g.242275.CDS.2244.
- Anteisoheptadecanoyllipoteichoic acid (n=24), linked, unsubstituted + 24 UDP-N-acetyl-alpha-D-glucosamine(2-) <=> Anteisoheptadecanoyllipoteichoic acid (n=24), linked, N-acetyl-D-glucosamine + 24 H+ + 24 UDP in the cytosol. anteisoheptadecanoyl-lipoteichoic acid synthesis (n=24), linked, N-acetylglucosamine substituted, encoded by g.242275.CDS.2244 or g.242275.CDS.2051.
- Isotetradecanoyllipoteichoic acid (n=24), linked, unsubstituted + 24 UDP-N-acetyl-alpha-D-glucosamine(2-) <=> 24 H+ + Isotetradecanoyllipoteichoic acid (n=24), linked, N-acetyl-D-glucosamine + 24 UDP in the cytosol. isotetradecanoyl-lipoteichoic acid synthesis (n=24), linked, N-acetylglucosamine substituted, encoded by g.242275.CDS.2051 or g.242275.CDS.2244.
- Isopentadecanoyllipoteichoic acid (n=24), linked, unsubstituted + 24 UDP-N-acetyl-alpha-D-glucosamine(2-) <=> 24 H+ + Isopentadecanoyllipoteichoic acid (n=24), linked, N-acetyl-D-glucosamine + 24 UDP in the cytosol. isopentadecanoyl-lipoteichoic acid synthesis (n=24), linked, N-acetylglucosamine substituted, encoded by g.242275.CDS.2244 or g.242275.CDS.2051.
- Isohexadecanoyllipoteichoic acid (n=24), linked, unsubstituted + 24 UDP-N-acetyl-alpha-D-glucosamine(2-) <=> 24 H+ + Isohexadecanoyllipoteichoic acid (n=24), linked, N-acetyl-D-glucosamine + 24 UDP in the cytosol. isohexadecanoyl-lipoteichoic acid synthesis (n=24), linked, N-acetylglucosamine substituted, encoded by g.242275.CDS.2051 or g.242275.CDS.2244.
- Isoheptadecanoyllipoteichoic acid (n=24), linked, unsubstituted + 24 UDP-N-acetyl-alpha-D-glucosamine(2-) <=> 24 H+ + Isoheptadecanoyllipoteichoic acid (n=24), linked, N-acetyl-D-glucosamine + 24 UDP in the cytosol. isoheptadecanoyl-lipoteichoic acid synthesis (n=24), linked, N-acetylglucosamine substituted, encoded by g.242275.CDS.2051 or g.242275.CDS.2244.
- H+ + NADPH + UDP-N-acetyl-3-O-(1-carboxyvinyl)-D-glucosamine => NADP+ + UDP-N-acetylmuramate in the cytosol. UDP-N-acetylenolpyruvoylglucosamine reductase (EC 1.3.1.98), encoded by g.242275.CDS.32.
- L-alanine + ATP + UDP-N-acetylmuramate => ADP + H+ + phosphate + UDP-N-acetylmuramoyl-L-alanine in the cytosol. UDP-N-acetylmuramoyl-L-alanine synthetase (EC 6.3.2.8), encoded by g.242275.CDS.253.
- ATP + D-Glutamate + UDP-N-acetylmuramoyl-L-alanine => ADP + H+ + phosphate + UDP-N-acetylmuramoyl-L-alanyl-D-glutamate in the cytosol. UDP-N-acetylmuramoyl-L-alanyl-D-glutamate synthetase (EC 6.3.2.9), encoded by g.242275.CDS.870.
- meso-2,6-Diaminoheptanedioate + ATP + UDP-N-acetylmuramoyl-L-alanyl-D-glutamate => ADP + H+ + phosphate + UDP-N-acetylmuramoyl-L-alanyl-D-gamma-glutamyl-meso-2,6-diaminopimelate in the cytosol. UDP-N-acetylmuramoyl-L-alanyl-D-glutamyl-meso-2,6-diaminopimelate synthetase (EC 6.3.2.13), encoded by g.242275.CDS.461.
- D-Alanyl-D-alanine + ATP + UDP-N-acetylmuramoyl-L-alanyl-D-gamma-glutamyl-meso-2,6-diaminopimelate => ADP + H+ + phosphate + UDP-N-acetylmuramoyl-L-alanyl-D-glutamyl-meso-2,6-diaminopimeloyl-D-alanyl-D-alanine in the cytosol. UDP-N-acetylmuramoyl-L-alanyl-D-glutamyl-meso-2,6-diaminopimeloyl-D-alanyl-D-alanine synthetase (EC 6.3.2.10), encoded by g.242275.CDS.2068 or g.242275.CDS.675.
- Undecaprenyl phosphate + UDP-N-acetylmuramoyl-L-alanyl-D-glutamyl-meso-2,6-diaminopimeloyl-D-alanyl-D-alanine => Undecaprenyl-diphospho-N-acetylmuramoyl-L-alanyl-D-glutamyl-meso-2,6-diaminopimeloyl-D-alanyl-D-alanine + UMP in the cytosol. phospho-N-acetylmuramoyl-pentapeptide-transferase (meso-2,6-diaminopimelate) (EC 2.7.8.13), encoded by g.242275.CDS.431 or g.242275.CDS.335.
- UDP-N-acetyl-alpha-D-glucosamine(2-) + Undecaprenyl-diphospho-N-acetylmuramoyl-L-alanyl-D-glutamyl-meso-2,6-diaminopimeloyl-D-alanyl-D-alanine => H+ + Undecaprenyl-diphospho-N-acetylmuramoyl-(N-acetylglucosamine)-L-ala-D-glu-meso-2,6-diaminopimeloyl-D-ala-D-ala + UDP in the cytosol. UDP-N-acetylglucosamine-N-acetylmuramyl-(pentapeptide)pyrophosphoryl-undecaprenol N-acetylglucosamine transferase (EC 2.4.1.227), encoded by g.242275.CDS.991 or g.242275.CDS.109.
- ATP + Ammonium + Undecaprenyl-diphospho-N-acetylmuramoyl-(N-acetylglucosamine)-L-ala-D-glu-meso-2,6-diaminopimeloyl-D-ala-D-ala => ADP + H+ + phosphate + Undecaprenyl-diphospho-N-acetylmuramoyl-(N-acetylglucosamine)-L-alanyl-D-glutaminyl-meso-2,6-diaminopimeloyl-D-alanyl-D-alanine in the cytosol. glutamine synthetase (uaagmda) (EC 6.3.1.2), encoded by g.242275.CDS.259.
- Peptidoglycan polymer (n-1 subunits) + H+ + Undecaprenyl-diphospho-N-acetylmuramoyl-(N-acetylglucosamine)-L-ala-D-glu-meso-2,6-diaminopimeloyl-D-ala-D-ala => Peptidoglycan polymer (n subunits) + CO2 + Undecaprenyl diphosphate in the cytosol. Peptidoglycan subunit synthesis, encoded by g.242275.CDS.2330.
- H2O + Undecaprenyl diphosphate => H+ + phosphate + Undecaprenyl phosphate in the cytosol. undecaprenyl-diphosphatase, encoded by g.242275.CDS.1603.
- UDP-N-acetyl-alpha-D-glucosamine(2-) + Undecaprenyl phosphate => UMP + Undecaprenyl diphospho N-acetyl-glucosamine in the cytosol. UDP-N-acetylglucosamine:undecaprenylphosphate N-acetylglucosamine -1-phosphate transferase, encoded by g.242275.CDS.2051 or g.242275.CDS.2244.
- UDP-N-acetylmuramoyl-L-alanyl-gamma-D-glutamyl-L-lysyl-D-alanyl-D-alanine + Undecaprenyl phosphate => Undecaprenyl-diphospho-N-acetylmuramoyl-L-alanyl-gamma-D-glutamyl-L-lysyl-D-alanyl-D-alanine + UMP in the cytosol. phospho-N-acetylmuramoyl-pentapeptide-transferase (gamma-glutamate) (EC 2.7.8.13), encoded by g.242275.CDS.335 or g.242275.CDS.431.
- Undecaprenyl-diphospho-N-acetylmuramoyl-L-alanyl-gamma-D-glutamyl-L-lysyl-D-alanyl-D-alanine + UDP-N-acetyl-alpha-D-glucosamine(2-) => H+ + Undecaprenyl-diphospho-N-acetylmuramoyl-(N-acetylglucosamine)-L-alanyl-gamma-D-glutamyl-L-lysyl-D-alanyl-D-alanine + UDP in the cytosol. UDP-N-acetylglucosamine-N-acetylmuramyl-(pentapeptide)pyrophosphoryl-undecaprenol N-acetylglucosamine transferase (EC 2.4.1.227), encoded by g.242275.CDS.991 or g.242275.CDS.109.
- ATP + Ammonium + Undecaprenyl-diphospho-N-acetylmuramoyl-(N-acetylglucosamine)-L-alanyl-gamma-D-glutamyl-L-lysyl-D-alanyl-D-alanine => ADP + H+ + phosphate + Undecaprenyl-diphospho-N-acetylmuramoyl-(N-acetylglucosamine)-L-alanyl-D-isoglutaminyl-L-lysyl-D-alanyl-D-alanine in the cytosol. glutamine synthetase (uaaGgla) (EC 6.3.1.2, 6.3.5.-), encoded by g.242275.CDS.259.
- Farnesyl diphosphate + 8 Isopentenyl diphosphate => 8 Diphosphate + Undecaprenyl diphosphate in the cytosol. Undecaprenyl diphosphate synthase (EC 2.5.1, 2.5.1.31, 2.5.1.), encoded by g.242275.CDS.1933.

Subsystem: Cell wall biosynthesis